One subsystem of SRR9205578.asm1 (Gibbons-Lab/2021_microbiome_course_data), a genome-scale metabolic model of an organism or community that the file does not name: 8 reactions and 10 genes.
The model file names no subsystems; reactions are grouped by the subsystem or pathway that their identifiers have in BiGG, VMH, KEGG or MetaCyc, so a group may be only a fragment of its pathway.

- Choline + NADP+ => Betaine aldehyde + H+ + NADPH in the cytosol. CHOLD3, encoded by k141_12_239.
- L-2,4-Diaminobutanoate + 2-Oxoglutarate + H+ => L-Aspartate 4-semialdehyde + L-Glutamate in the cytosol. DABAAT (EC 2.6.1.76), encoded by k141_19_178.
- Glycine + H+ + Lipoylprotein S2X => S Aminomethyldihydrolipoylprotein CH6NS2X + CO2 in the cytosol. Glycine-cleavage complex (EC 1.4.4.2), encoded by k141_19_147 or (k141_19_147 and k141_19_148) or (k141_19_147 and k141_19_148 and k141_23_34).
- 2-Oxobutanoate + CoA + NAD+ => CO2 + NADH + Propanoyl-CoA in the cytosol. 2-Oxobutanoate dehydrogenase, cytosolic, encoded by (k141_17_96 and k141_23_32) or (k141_17_96 and k141_23_32 and k141_23_34).
- L-Serine => 2-aminoprop-2-enoate + H2O + H+ in the cytosol. SERDA, encoded by k141_7_17.
- 2-aminoprop-2-enoate + H2O + H+ => Ammonium + Pyruvate in the cytosol. APDH, no gene assigned.
- L-Serine <=> D-Serine in the cytosol. Serine racemase (EC 5.1.1.10, 5.1.1.18), encoded by k141_12_299.
- L-Serine => H+ + Ammonia + Pyruvate in the cytosol. L-serine ammonia-lyase (EC 4.3.1.15, 4.3.1.17, 4.3.1.19), encoded by k141_6_2.

Subsystem: Glycine, serine and threonine metabolism